1350_or_mb1_mdr_rdr_dp_mb2_lib_bz_fix (JorgeAEP/JorgeEspejel_MasterThesis): Lipid Metabolism
Organism: an organism or community that the file does not name
4 reactions and 3 genes.
The model file names no subsystems; reactions are grouped by the subsystem or pathway that their identifiers have in BiGG, VMH, KEGG or MetaCyc, so a group may be only a fragment of its pathway.

1. 3-Methyl-2-oxopentanoate:lipoamide oxidoreductase(decarboxylating and acceptor-2-methylpropanoylating), EC 1.2.4.4
   (S)-3-Methyl-2-oxopentanoate + H+ + Lipoamide -> S-(2-Methylbutanoyl)-dihydrolipoamide + CO2  (cytosol)
   Genes: PHODBB_00594 and PHODBB_01203
   MetaNetX MNXR94911

2. S-2-methylbutanoyl-CoA enzyme N6-dihydrolipoyllysine
   S-(2-Methylbutanoyl)-dihydrolipoamide + CoA <-> 2-Methylbutanoyl-CoA + Dihydrolipoamide  (cytosol)
   Genes: PHODBB_02329

3. BKDC
   CoA + H+ + S-(2-Methylpropanoyl)-dihydrolipoamide <-> Dihydrolipoamide + Isobutyryl-CoA  (cytosol)
   Genes: PHODBB_02329

4. BKDA2
   3-Methyl-2-oxobutanoate + Lipoamide -> CO2 + S-(2-Methylpropanoyl)-dihydrolipoamide  (cytosol)
   Genes: PHODBB_00594 and PHODBB_01203